KBase model GCF_000019725.1: Lysine biosynthesis
Organism: Methylobacterium radiotolerans JCM 2831
9 reactions and 7 genes.
The model file names no subsystems; reactions are grouped by the subsystem or pathway that their identifiers have in BiGG, VMH, KEGG or MetaCyc, so a group may be only a fragment of its pathway.

- H2O + N-acetyl-LL-2,6-diaminopimelate <-> Acetate + LL-2,6-Diaminopimelate in the cytosol. N6-Acetyl-LL-2,6-diaminoheptanedioate amidohydrolase (EC 3.5.1.47), encoded by MRAD2831_RS49770 and MRAD2831_RS55880.
- LL-2,6-Diaminopimelate <-> meso-2,6-Diaminopimelate in the cytosol. LL-2,6-Diaminoheptanedioate 2-epimerase (EC 5.1.1.7), encoded by dapF [MRAD2831_RS58325].
- ATP + meso-2,6-Diaminopimelate + UDP-N-acetylmuramoyl-L-alanyl-D-glutamate -> ADP + Phosphate + H+ + UDP-N-acetylmuramoyl-L-alanyl-D-gamma-glutamyl-meso-2-6-diaminopimelate in the cytosol. UDP-N-acetylmuramoyl-L-alanyl-D-glutamate:(L)-meso-2,6-diaminoheptanedioate gamma-ligase (ADP-forming) (EC 6.3.2.13), encoded by MRAD2831_RS43670.
- ATP + Ala-Ala + UDP-N-acetylmuramoyl-L-alanyl-D-gamma-glutamyl-meso-2-6-diaminopimelate -> ADP + Phosphate + H+ + UDP-N-acetylmuramoyl-L-alanyl-D-glutamyl-6-carboxy-L-lysyl-D-alanyl- D-alanine in the cytosol. UDP-N-acetylmuramoyl-L-alanyl-D-glutamyl-meso-2,6-diaminoheptanedioate:D-alanyl-D-alanine ligase(ADP-forming) (EC 6.3.2.10, 6.3.2.15), no gene assigned.
- H+ + meso-2,6-Diaminopimelate -> CO2 + L-Lysine in the cytosol. meso-2,6-diaminoheptanedioate carboxy-lyase (L-lysine-forming) (EC 4.1.1.20), encoded by lysA [MRAD2831_RS52050].
- H2O + N-Succinyl-L-2,6-diaminopimelate <-> Succinate + LL-2,6-Diaminopimelate in the cytosol. N-Succinyl-LL-2,6-diaminoheptanedioate amidohydrolase (EC 3.5.1.18), encoded by dapE [MRAD2831_RS47620].
- L-2-Amino-6-oxopimelate -> H2O + H+ + tetrahydrodipicolinate in the cytosol. rxn03012 (EC 3.5.99.-), no gene assigned.
- CoA + N-Succinyl-L-2-amino-6-oxopimelate -> H2O + Succinyl-CoA + tetrahydrodipicolinate in the cytosol. Succinyl-CoA:2,3,4,5-tetrahydropyridine-2,6-dicarboxylate N-succinyltransferase (EC 2.3.1.117), encoded by dapD [MRAD2831_RS52345].
- NADPH + H+ + Dihydrodipicolinate -> NADP + tetrahydrodipicolinate in the cytosol. 2,3,4,5-Tetrahydrodipicolinate:NADP+ oxidoreductase (EC 1.3.1.26), no gene assigned.